Ascorbate and aldarate metabolism in Clostridium sp. CL-2 (metagenomic species pangenome msp_1820)
Subsystem of Gut microbiome atlas model msp_1820, a genome-scale metabolic model of Clostridium sp. CL-2 (metagenomic species pangenome msp_1820). It holds 4 reactions.
The model file names no subsystems; reactions are grouped by the subsystem or pathway that their identifiers have in BiGG, VMH, KEGG or MetaCyc, so a group may be only a fragment of its pathway.

1. D-Glucuronolactone:NAD+ oxidoreductase, EC 1.2.1.3
   2 H2O + NAD + Glucurone => NADH + 3 H+ + D-Glucarate  (cytosol)

2. rxn07489, EC 3.1.3.-
   H2O + L-Galactose 1-phosphate => Phosphate + H+ + L-Galactose  (cytosol)

3. rxn07490, EC 1.1.1.122
   NAD + L-Galactose <=> NADH + H+ + L-Galactono-1,4-lactone  (cytosol)

4. L-ascorbate 6-phosphate lactonase, EC 3.1.1.-
   H2O + L-Ascorbate 6-phosphate => 3-keto-L-gulonate-6-phosphate  (cytosol)